# Cobalamin transport and metabolism - Elizabethkingia sp. M8
KEGG pathway eliz04980
Organism: Elizabethkingia sp. M8 (Prokaryotes > Bacteria > Bacteroidota > Elizabethkingia)
Projected from a reference pathway through KEGG orthologs, so not all of it need apply to this organism.
Class: Organismal Systems > Digestive system

[Interactions and regulation (reference wiring, genes placed by orthology)]
- JCR23_14815 [MMAB] activates Cob(II)alamin by binding.
- Cobamide coenzyme activates scpA/JCR23_00235 [MUT].
- Cobamide coenzyme binds meaB.
- meaB binds scpA/JCR23_00235 [MUT].

[Genes]
- JCR23_14815: cob(I)yrinic acid a,c-diamide adenosyltransferase [K00798; EC 2.5.1.17]
- meaB (JCR23_11380): methylmalonyl Co-A mutase-associated GTPase MeaB [K07588; EC 3.6.5.-]
- scpA (JCR23_11340): methylmalonyl-CoA mutase [K01847; EC 5.4.99.2]
- JCR23_00235: methylmalonyl-CoA mutase [K01847; EC 5.4.99.2]
- JCR23_12750: homocysteine S-methyltransferase family protein [K00548; EC 2.1.1.13]
- metH (JCR23_12760): methionine synthase [K00548; EC 2.1.1.13]
